Fatty acid elongation in Erwinia pyrifoliae (strain Ep1/96)
Subsystem of Path2Models BMID000000140270, a genome-scale metabolic model of Erwinia pyrifoliae (strain Ep1/96). It holds 25 reactions and 10 genes.
The model assigns no subsystems; reactions are grouped by the KEGG pathway of their KEGG reaction, so a group may be only a fragment of its pathway. Arrows are two-way because the pipeline did not curate directions.

1. butanoyl-CoA:acetyl-CoA C-butanoyltransferase, EC 2.3.1.155, 2.3.1.16, 2.3.1.9
   CoA + 3-oxohexanoyl-CoA ⇌ acetyl-CoA(4-) + butanoyl-CoA  (intracellular)
   Genes: EpC_08010 or EpC_02320 or EpC_12000

2. Hexanoyl-CoA:acetyl-CoA C-acyltransferase, EC 2.3.1.155, 2.3.1.16, 2.3.1.9
   CoA + 3-oxooctanoyl-CoA ⇌ acetyl-CoA(4-) + hexanoyl-CoA  (intracellular)
   Genes: EpC_02320 or EpC_12000

3. Octanoyl-CoA:acetyl-CoA C-acyltransferase, EC 2.3.1.155, 2.3.1.16, 2.3.1.9
   CoA + 3-oxodecanoyl-CoA ⇌ acetyl-CoA(4-) + octanoyl-CoA(4-)  (intracellular)
   Genes: EpC_02320 or EpC_12000

4. Decanoyl-CoA:acetyl-CoA C-acyltransferase, EC 2.3.1.155, 2.3.1.16, 2.3.1.9
   CoA + 3-oxolauroyl-CoA ⇌ acetyl-CoA(4-) + decanoyl-CoA  (intracellular)
   Genes: EpC_02320 or EpC_12000

5. Lauroyl-CoA:acetyl-CoA C-acyltransferase, EC 2.3.1.155, 2.3.1.16, 2.3.1.9
   CoA + 3-oxotetradecanoyl-CoA ⇌ acetyl-CoA(4-) + lauroyl-CoA(4-)  (intracellular)
   Genes: EpC_02320 or EpC_12000

6. myristoyl-CoA:acetylCoA C-myristoyltransferase, EC 2.3.1.155, 2.3.1.16, 2.3.1.9
   CoA + 3-oxopalmitoyl-CoA(4-) ⇌ acetyl-CoA(4-) + myristoyl-CoA(4-)  (intracellular)
   Genes: EpC_02320 or EpC_12000

7. trans-Tetradec-2-enoyl-CoA reductase, EC 1.3.1.38, 1.3.1.8
   H(+) + NADPH + trans-tetradec-2-enoyl-CoA ⇌ myristoyl-CoA(4-) + NADP(+)  (intracellular)
   Genes: EpC_27260

8. hexadecanoyl-CoA:NADP+ trans-2-oxidoreductase, EC 1.3.1.38, 1.3.1.8
   H(+) + (E)-hexadec-2-enoyl-CoA + NADPH ⇌ NADP(+) + palmitoyl-CoA  (intracellular)
   Genes: EpC_27260

9. trans-Dodec-2-enoyl-CoA reductase, EC 1.3.1.38, 1.3.1.8
   H(+) + NADPH + trans-dodec-2-enoyl-CoA(4-) ⇌ lauroyl-CoA(4-) + NADP(+)  (intracellular)
   Genes: EpC_27260

10. trans-Dec-2-enoyl-CoA reductase, EC 1.3.1.38, 1.3.1.8
   H(+) + trans-dec-2-enoyl-CoA + NADPH ⇌ decanoyl-CoA + NADP(+)  (intracellular)
   Genes: EpC_27260

11. trans-Oct-2-enoyl-CoA reductase, EC 1.3.1.38, 1.3.1.8
   H(+) + NADPH + trans-oct-2-enoyl-CoA ⇌ octanoyl-CoA(4-) + NADP(+)  (intracellular)
   Genes: EpC_27260

12. trans-Hex-2-enoyl-CoA reductase, EC 1.3.1.38, 1.3.1.8
   H(+) + NADPH + trans-hex-2-enoyl-CoA ⇌ NADP(+) + hexanoyl-CoA  (intracellular)
   Genes: EpC_27260

13. Palmitoyl-CoA hydrolase, EC 3.1.2.2, 3.1.2.22
   H2O + palmitoyl-CoA ⇌ H(+) + palmitate + CoA  (intracellular)
   Genes: EpC_16640 or EpC_26030 or EpC_25580 or EpC_16110

14. (S)-hydroxyhexanoyl-CoA:NAD+ oxidoreductase, EC 1.1.1.211, 1.1.1.35
   H(+) + NADH(2-) + 3-oxohexanoyl-CoA ⇌ (S)-3-hydroxyhexanoyl-CoA + NAD(+)  (intracellular)
   Genes: EpC_02330 or EpC_12010

15. (S)-Hydroxyhexanoyl-CoA hydro-lyase, EC 4.2.1.-, 4.2.1.17, 4.2.1.74
   H2O + trans-hex-2-enoyl-CoA ⇌ (S)-3-hydroxyhexanoyl-CoA  (intracellular)
   Genes: EpC_02330 or EpC_12010

16. (S)-hydroxyoctanoyl-CoA:NAD+ oxidoreductase, EC 1.1.1.211, 1.1.1.35
   H(+) + NADH(2-) + 3-oxooctanoyl-CoA ⇌ (S)-3-hydroxyoctanoyl-CoA + NAD(+)  (intracellular)
   Genes: EpC_02330 or EpC_12010

17. (S)-Hydroxyoctanoyl-CoA hydro-lyase, EC 4.2.1.17, 4.2.1.74
   H2O + trans-oct-2-enoyl-CoA ⇌ (S)-3-hydroxyoctanoyl-CoA  (intracellular)
   Genes: EpC_02330 or EpC_12010

18. (S)-hydroxydecanoyl-CoA:NAD+ oxidoreductase, EC 1.1.1.211, 1.1.1.35
   H(+) + NADH(2-) + 3-oxodecanoyl-CoA ⇌ (S)-3-hydroxydecanoyl-CoA + NAD(+)  (intracellular)
   Genes: EpC_02330 or EpC_12010

19. (S)-Hydroxydecanoyl-CoA hydro-lyase, EC 4.2.1.17, 4.2.1.74
   H2O + trans-dec-2-enoyl-CoA ⇌ (S)-3-hydroxydecanoyl-CoA  (intracellular)
   Genes: EpC_02330 or EpC_12010

20. (S)-3-hydroxydodecanoyl-CoA:NAD+ oxidoreductase, EC 1.1.1.211, 1.1.1.35
   H(+) + NADH(2-) + 3-oxolauroyl-CoA ⇌ (S)-3-hydroxylauroyl-CoA + NAD(+)  (intracellular)
   Genes: EpC_02330 or EpC_12010

21. (S)-3-Hydroxydodecanoyl-CoA hydro-lyase, EC 4.2.1.17, 4.2.1.74
   H2O + trans-dodec-2-enoyl-CoA(4-) ⇌ (S)-3-hydroxylauroyl-CoA  (intracellular)
   Genes: EpC_02330 or EpC_12010

22. (S)-3-Hydroxytetradecanoyl-CoA:NAD+ oxidoreductase, EC 1.1.1.211, 1.1.1.35
   H(+) + NADH(2-) + 3-oxotetradecanoyl-CoA ⇌ (S)-3-hydroxytetradecanoyl-CoA + NAD(+)  (intracellular)
   Genes: EpC_02330 or EpC_12010

23. (S)-3-Hydroxytetradecanoyl-CoA hydro-lyase, EC 4.2.1.17, 4.2.1.74
   H2O + trans-tetradec-2-enoyl-CoA ⇌ (S)-3-hydroxytetradecanoyl-CoA  (intracellular)
   Genes: EpC_02330 or EpC_12010

24. (S)-3-Hydroxyhexadecanoyl-CoA:NAD+ oxidoreductase, EC 1.1.1.211, 1.1.1.35
   H(+) + NADH(2-) + 3-oxopalmitoyl-CoA(4-) ⇌ NAD(+) + (S)-3-hydroxypalmitoyl-CoA  (intracellular)
   Genes: EpC_02330 or EpC_12010

25. (S)-3-Hydroxyhexadecanoyl-CoA hydro-lyase, EC 4.2.1.17, 4.2.1.74
   H2O + (E)-hexadec-2-enoyl-CoA ⇌ (S)-3-hydroxypalmitoyl-CoA  (intracellular)
   Genes: EpC_02330 or EpC_12010